Protein degradation in Homo sapiens
Subsystem of HMR2 (ImNotaGit/MTA), a genome-scale metabolic model of Homo sapiens. It holds 36 reactions and 20 genes.

1. HMR_5258
   albumin + 304 ATP + 304 H2O -> 304 ADP + 63 alanine + 27 arginine + 17 asparagine + 36 aspartate + 35 cysteine + 62 glutamate + 20 glutamine + 13 glycine + 16 histidine + 9 isoleucine + 64 leucine + 60 lysine + 7 methionine + 35 phenylalanine + 304 Pi + 24 proline + 28 serine + 29 threonine + 2 tryptophan + 19 tyrosine + 43 valine  (cytosol)

2. HMR_5259
   albumin + 304 ATP + 304 H2O -> 304 ADP + 63 alanine + 27 arginine + 17 asparagine + 36 aspartate + 35 cysteine + 62 glutamate + 20 glutamine + 13 glycine + 16 histidine + 9 isoleucine + 64 leucine + 60 lysine + 7 methionine + 35 phenylalanine + 304 Pi + 24 proline + 28 serine + 29 threonine + 2 tryptophan + 19 tyrosine + 43 valine  (lysosome)
   Genes: CTSA or CTSG or LGMN or CTSZ or CTSH or CTSC or CTSD or NAPSA or CTSL or CTSV or CTSK or CTSS or CTSB or TPP1 or CTSW or CTSF or CTSE or CTSO

3. HMR_5260
   antichymotrypsin + 211 ATP + 211 H2O -> 211 ADP + 34 alanine + 16 arginine + 19 asparagine + 25 aspartate + 3 cysteine + 29 glutamate + 17 glutamine + 16 glycine + 9 histidine + 20 isoleucine + 59 leucine + 26 lysine + 14 methionine + 25 phenylalanine + 211 Pi + 16 proline + 30 serine + 29 threonine + 3 tryptophan + 9 tyrosine + 24 valine  (cytosol)

4. HMR_5261
   antichymotrypsin + 211 ATP + 211 H2O -> 211 ADP + 34 alanine + 16 arginine + 19 asparagine + 25 aspartate + 3 cysteine + 29 glutamate + 17 glutamine + 16 glycine + 9 histidine + 20 isoleucine + 59 leucine + 26 lysine + 14 methionine + 25 phenylalanine + 211 Pi + 16 proline + 30 serine + 29 threonine + 3 tryptophan + 9 tyrosine + 24 valine  (lysosome)
   Genes: CTSA or CTSG or LGMN or CTSZ or CTSH or CTSC or CTSD or NAPSA or CTSL or CTSV or CTSK or CTSS or CTSB or TPP1 or CTSW or CTSF or CTSE or CTSO

5. HMR_5262
   antitrypsin + 209 ATP + 209 H2O -> 209 ADP + 26 alanine + 7 arginine + 19 asparagine + 24 aspartate + 3 cysteine + 32 glutamate + 18 glutamine + 24 glycine + 13 histidine + 20 isoleucine + 51 leucine + 34 lysine + 10 methionine + 27 phenylalanine + 209 Pi + 19 proline + 25 serine + 30 threonine + 3 tryptophan + 6 tyrosine + 27 valine  (cytosol)

6. HMR_5263
   antitrypsin + 209 ATP + 209 H2O -> 209 ADP + 26 alanine + 7 arginine + 19 asparagine + 24 aspartate + 3 cysteine + 32 glutamate + 18 glutamine + 24 glycine + 13 histidine + 20 isoleucine + 51 leucine + 34 lysine + 10 methionine + 27 phenylalanine + 209 Pi + 19 proline + 25 serine + 30 threonine + 3 tryptophan + 6 tyrosine + 27 valine  (lysosome)
   Genes: CTSA or CTSG or LGMN or CTSZ or CTSH or CTSC or CTSD or NAPSA or CTSL or CTSV or CTSK or CTSS or CTSB or TPP1 or CTSW or CTSF or CTSE or CTSO

7. HMR_5264
   apoB100 + 2280 ATP + 2280 H2O -> 2280 ADP + 275 alanine + 150 arginine + 247 asparagine + 233 aspartate + 25 cysteine + 298 glutamate + 230 glutamine + 207 glycine + 115 histidine + 285 isoleucine + 533 leucine + 357 lysine + 79 methionine + 224 phenylalanine + 2280 Pi + 171 proline + 392 serine + 300 threonine + 37 tryptophan + 151 tyrosine + 252 valine  (cytosol)

8. HMR_5265
   apoB100 + 2280 ATP + 2280 H2O -> 2280 ADP + 275 alanine + 150 arginine + 247 asparagine + 233 aspartate + 25 cysteine + 298 glutamate + 230 glutamine + 207 glycine + 115 histidine + 285 isoleucine + 533 leucine + 357 lysine + 79 methionine + 224 phenylalanine + 2280 Pi + 171 proline + 392 serine + 300 threonine + 37 tryptophan + 151 tyrosine + 252 valine  (lysosome)
   Genes: CTSA or CTSG or LGMN or CTSZ or CTSH or CTSC or CTSD or NAPSA or CTSL or CTSV or CTSK or CTSS or CTSB or TPP1 or CTSW or CTSF or CTSE or CTSO

9. HMR_5266
   apo-[ACP] + 62 ATP + 62 H2O -> 62 ADP + 11 alanine + 9 arginine + asparagine + 8 aspartate + 2 cysteine + 5 glutamate + 7 glutamine + 6 glycine + histidine + 4 isoleucine + 20 leucine + 4 lysine + 5 methionine + 3 phenylalanine + 62 Pi + 9 proline + 8 serine + 6 threonine + 4 tyrosine + 11 valine  (cytosol)

10. HMR_5267
   43 ATP + 43 H2O + mitoApo-[ACP] -> 43 ADP + 3 alanine + arginine + asparagine + 13 aspartate + cysteine + 9 glutamate + 3 glutamine + 3 glycine + histidine + 8 isoleucine + 10 leucine + 7 lysine + 5 methionine + 3 phenylalanine + 43 Pi + 5 proline + 3 serine + threonine + 4 tyrosine + 6 valine  (mitochondria)

11. HMR_5268
   apoC1 + 41 ATP + 41 H2O -> 41 ADP + 5 alanine + 4 arginine + asparagine + 4 aspartate + 8 glutamate + 3 glutamine + 3 glycine + 4 isoleucine + 12 leucine + 9 lysine + 2 methionine + 4 phenylalanine + 41 Pi + 4 proline + 9 serine + 3 threonine + tryptophan + 7 valine  (cytosol)

12. HMR_5269
   apoC2 + 50 ATP + 50 H2O -> 50 ADP + 7 alanine + 2 arginine + asparagine + 4 aspartate + 8 glutamate + 8 glutamine + 5 glycine + isoleucine + 15 leucine + 6 lysine + 3 methionine + 4 phenylalanine + 50 Pi + 5 proline + 9 serine + 10 threonine + tryptophan + 5 tyrosine + 7 valine  (cytosol)

13. HMR_5270
   apoC3 + 49 ATP + 49 H2O -> 49 ADP + 15 alanine + 4 arginine + 7 aspartate + 5 glutamate + 6 glutamine + 3 glycine + histidine + 11 leucine + 6 lysine + 3 methionine + 4 phenylalanine + 49 Pi + 3 proline + 12 serine + 5 threonine + 3 tryptophan + 2 tyrosine + 9 valine  (cytosol)

14. HMR_5271
   1337 ATP + fibrinogen + 1337 H2O -> 1337 ADP + 134 alanine + 134 arginine + 138 asparagine + 176 aspartate + 48 cysteine + 186 glutamate + 110 glutamine + 262 glycine + 62 histidine + 104 isoleucine + 166 leucine + 154 lysine + 48 methionine + 98 phenylalanine + 1337 Pi + 114 proline + 278 serine + 182 threonine + 60 tryptophan + 98 tyrosine + 122 valine  (cytosol)

15. HMR_5272
   1337 ATP + fibrinogen + 1337 H2O -> 1337 ADP + 134 alanine + 134 arginine + 138 asparagine + 176 aspartate + 48 cysteine + 186 glutamate + 110 glutamine + 262 glycine + 62 histidine + 104 isoleucine + 166 leucine + 154 lysine + 48 methionine + 98 phenylalanine + 1337 Pi + 114 proline + 278 serine + 182 threonine + 60 tryptophan + 98 tyrosine + 122 valine  (lysosome)
   Genes: CTSA or CTSG or LGMN or CTSZ or CTSH or CTSC or CTSD or NAPSA or CTSL or CTSV or CTSK or CTSS or CTSB or TPP1 or CTSW or CTSF or CTSE or CTSO

16. HMR_5273
   203 ATP + 203 H2O + haptoglobin -> 203 ADP + 30 alanine + 9 arginine + 21 asparagine + 25 aspartate + 12 cysteine + 25 glutamate + 17 glutamine + 31 glycine + 13 histidine + 18 isoleucine + 31 leucine + 35 lysine + 5 methionine + 8 phenylalanine + 203 Pi + 21 proline + 18 serine + 22 threonine + 8 tryptophan + 21 tyrosine + 36 valine  (cytosol)

17. HMR_5274
   203 ATP + 203 H2O + haptoglobin -> 203 ADP + 30 alanine + 9 arginine + 21 asparagine + 25 aspartate + 12 cysteine + 25 glutamate + 17 glutamine + 31 glycine + 13 histidine + 18 isoleucine + 31 leucine + 35 lysine + 5 methionine + 8 phenylalanine + 203 Pi + 21 proline + 18 serine + 22 threonine + 8 tryptophan + 21 tyrosine + 36 valine  (lysosome)
   Genes: CTSA or CTSG or LGMN or CTSZ or CTSH or CTSC or CTSD or NAPSA or CTSL or CTSV or CTSK or CTSS or CTSB or TPP1 or CTSW or CTSF or CTSE or CTSO

18. HMR_5275
   405 ATP + 405 H2O + plasminogen -> 405 ADP + 37 alanine + 42 arginine + 40 asparagine + 36 aspartate + 48 cysteine + 56 glutamate + 31 glutamine + 62 glycine + 24 histidine + 22 isoleucine + 48 leucine + 49 lysine + 11 methionine + 21 phenylalanine + 405 Pi + 69 proline + 56 serine + 61 threonine + 19 tryptophan + 30 tyrosine + 48 valine  (cytosol)

19. HMR_5276
   405 ATP + 405 H2O + plasminogen -> 405 ADP + 37 alanine + 42 arginine + 40 asparagine + 36 aspartate + 48 cysteine + 56 glutamate + 31 glutamine + 62 glycine + 24 histidine + 22 isoleucine + 48 leucine + 49 lysine + 11 methionine + 21 phenylalanine + 405 Pi + 69 proline + 56 serine + 61 threonine + 19 tryptophan + 30 tyrosine + 48 valine  (lysosome)
   Genes: CTSA or CTSG or LGMN or CTSZ or CTSH or CTSC or CTSD or NAPSA or CTSL or CTSV or CTSK or CTSS or CTSB or TPP1 or CTSW or CTSF or CTSE or CTSO

20. HMR_5277
   311 ATP + 311 H2O + prothrombin -> 311 ADP + 42 alanine + 44 arginine + 25 asparagine + 35 aspartate + 26 cysteine + 51 glutamate + 26 glutamine + 49 glycine + 13 histidine + 22 isoleucine + 51 leucine + 29 lysine + 9 methionine + 21 phenylalanine + 311 Pi + 33 proline + 38 serine + 36 threonine + 14 tryptophan + 21 tyrosine + 37 valine  (cytosol)

21. HMR_5278
   311 ATP + 311 H2O + prothrombin -> 311 ADP + 42 alanine + 44 arginine + 25 asparagine + 35 aspartate + 26 cysteine + 51 glutamate + 26 glutamine + 49 glycine + 13 histidine + 22 isoleucine + 51 leucine + 29 lysine + 9 methionine + 21 phenylalanine + 311 Pi + 33 proline + 38 serine + 36 threonine + 14 tryptophan + 21 tyrosine + 37 valine  (lysosome)
   Genes: CTSA or CTSG or LGMN or CTSZ or CTSH or CTSC or CTSD or NAPSA or CTSL or CTSV or CTSK or CTSS or CTSB or TPP1 or CTSW or CTSF or CTSE or CTSO

22. HMR_5279
   m00186c + 349 ATP + 349 H2O -> 349 ADP + 61 alanine + 27 arginine + 34 asparagine + 45 aspartate + 40 cysteine + 42 glutamate + 17 glutamine + 52 glycine + 19 histidine + 15 isoleucine + 65 leucine + 58 lysine + 10 methionine + 28 phenylalanine + 349 Pi + 32 proline + 41 serine + 30 threonine + 8 tryptophan + 26 tyrosine + 48 valine  (cytosol)

23. HMR_5280
   m00186l + 349 ATP + 349 H2O -> 349 ADP + 61 alanine + 27 arginine + 34 asparagine + 45 aspartate + 40 cysteine + 42 glutamate + 17 glutamine + 52 glycine + 19 histidine + 15 isoleucine + 65 leucine + 58 lysine + 10 methionine + 28 phenylalanine + 349 Pi + 32 proline + 41 serine + 30 threonine + 8 tryptophan + 26 tyrosine + 48 valine  (lysosome)
   Genes: CTSA or CTSG or LGMN or CTSZ or CTSH or CTSC or CTSD or NAPSA or CTSL or CTSV or CTSK or CTSS or CTSB or TPP1 or CTSW or CTSF or CTSE or CTSO

24. HMR_5281
   apoE + 158 ATP + 158 H2O -> 158 ADP + 39 alanine + 34 arginine + asparagine + 11 aspartate + 2 cysteine + 40 glutamate + 32 glutamine + 18 glycine + 2 histidine + 2 isoleucine + 41 leucine + 13 lysine + 8 methionine + 4 phenylalanine + 158 Pi + 8 proline + 14 serine + 12 threonine + 8 tryptophan + 4 tyrosine + 24 valine  (cytosol)

25. HMR_5282
   apoE + 158 ATP + 158 H2O -> 158 ADP + 39 alanine + 34 arginine + asparagine + 11 aspartate + 2 cysteine + 40 glutamate + 32 glutamine + 18 glycine + 2 histidine + 2 isoleucine + 41 leucine + 13 lysine + 8 methionine + 4 phenylalanine + 158 Pi + 8 proline + 14 serine + 12 threonine + 8 tryptophan + 4 tyrosine + 24 valine  (lysosome)
   Genes: CTSA or CTSG or LGMN or CTSZ or CTSH or CTSC or CTSD or NAPSA or CTSL or CTSV or CTSK or CTSS or CTSB or TPP1 or CTSW or CTSF or CTSE or CTSO

26. HMR_5283
   apoA1 + 133 ATP + 133 H2O -> 133 ADP + 23 alanine + 17 arginine + 5 asparagine + 16 aspartate + 30 glutamate + 19 glutamine + 11 glycine + 6 histidine + 41 leucine + 22 lysine + 4 methionine + 8 phenylalanine + 133 Pi + 10 proline + 16 serine + 12 threonine + 5 tryptophan + 7 tyrosine + 15 valine  (cytosol)

27. HMR_5284
   apoA1 + 133 ATP + 133 H2O -> 133 ADP + 23 alanine + 17 arginine + 5 asparagine + 16 aspartate + 30 glutamate + 19 glutamine + 11 glycine + 6 histidine + 41 leucine + 22 lysine + 4 methionine + 8 phenylalanine + 133 Pi + 10 proline + 16 serine + 12 threonine + 5 tryptophan + 7 tyrosine + 15 valine  (lysosome)
   Genes: CTSA or CTSG or LGMN or CTSZ or CTSH or CTSC or CTSD or NAPSA or CTSL or CTSV or CTSK or CTSS or CTSB or TPP1 or CTSW or CTSF or CTSE or CTSO

28. HMR_5285
   142 ATP + 142 H2O + STAR -> 142 ADP + 21 alanine + 20 arginine + 11 asparagine + 10 aspartate + 5 cysteine + 22 glutamate + 17 glutamine + 21 glycine + 6 histidine + 10 isoleucine + 31 leucine + 19 lysine + 12 methionine + 6 phenylalanine + 142 Pi + 12 proline + 20 serine + 12 threonine + 5 tryptophan + 4 tyrosine + 21 valine  (lysosome)
   Genes: CTSA or CTSG or LGMN or CTSZ or CTSH or CTSC or CTSD or NAPSA or CTSL or CTSV or CTSK or CTSS or CTSB or TPP1 or CTSW or CTSF or CTSE or CTSO

29. HMR_5286
   96 ATP + GM2A + 96 H2O -> 96 ADP + 10 alanine + 4 arginine + 3 asparagine + 9 aspartate + 8 cysteine + 11 glutamate + 4 glutamine + 13 glycine + 3 histidine + 12 isoleucine + 28 leucine + 11 lysine + 4 methionine + 5 phenylalanine + 96 Pi + 19 proline + 20 serine + 10 threonine + 3 tryptophan + 4 tyrosine + 12 valine  (lysosome)
   Genes: CTSA or CTSG or LGMN or CTSZ or CTSH or CTSC or CTSD or NAPSA or CTSL or CTSV or CTSK or CTSS or CTSB or TPP1 or CTSW or CTSF or CTSE or CTSO

30. HMR_5287
   apocytochrome-C + 162 ATP + 162 H2O -> 162 ADP + 38 alanine + 23 arginine + 5 asparagine + 14 aspartate + 6 cysteine + 15 glutamate + 7 glutamine + 28 glycine + 10 histidine + 6 isoleucine + 37 leucine + 14 lysine + 14 methionine + 10 phenylalanine + 162 Pi + 26 proline + 25 serine + 10 threonine + 3 tryptophan + 14 tyrosine + 20 valine  (lysosome)
   Genes: CTSA or CTSG or LGMN or CTSZ or CTSH or CTSC or CTSD or NAPSA or CTSL or CTSV or CTSK or CTSS or CTSB or TPP1 or CTSW or CTSF or CTSE or CTSO

31. HMR_5288, EC 4.2.1.134
   175 ATP + glycogenin + 175 H2O -> 175 ADP + 22 alanine + 12 arginine + 12 asparagine + 26 aspartate + 6 cysteine + 15 glutamate + 14 glutamine + 18 glycine + 9 histidine + 12 isoleucine + 39 leucine + 18 lysine + 8 methionine + 20 phenylalanine + 175 Pi + 15 proline + 31 serine + 25 threonine + 7 tryptophan + 13 tyrosine + 28 valine  (cytosol)
   Genes: HACD1 or HACD2

32. HMR_5289
   234 ATP + 234 H2O + PPARA -> 234 ADP + 31 alanine + 19 arginine + 19 asparagine + 27 aspartate + 19 cysteine + 34 glutamate + 16 glutamine + 28 glycine + 13 histidine + 29 isoleucine + 47 leucine + 33 lysine + 15 methionine + 22 phenylalanine + 234 Pi + 20 proline + 37 serine + 18 threonine + 14 tyrosine + 27 valine  (lysosome)
   Genes: CTSA or CTSG or LGMN or CTSZ or CTSH or CTSC or CTSD or NAPSA or CTSL or CTSV or CTSK or CTSS or CTSB or TPP1 or CTSW or CTSF or CTSE or CTSO

33. HMR_5290
   apoB48 + 2281 ATP + 2281 H2O -> 2281 ADP + 276 alanine + 150 arginine + 245 asparagine + 234 aspartate + 24 cysteine + 297 glutamate + 231 glutamine + 207 glycine + 114 histidine + 287 isoleucine + 536 leucine + 356 lysine + 79 methionine + 224 phenylalanine + 2281 Pi + 171 proline + 393 serine + 299 threonine + 37 tryptophan + 153 tyrosine + 250 valine  (lysosome)
   Genes: CTSA or CTSG or LGMN or CTSZ or CTSH or CTSC or CTSD or NAPSA or CTSL or CTSV or CTSK or CTSS or CTSB or TPP1 or CTSW or CTSF or CTSE or CTSO

34. HMR_5291
   237 ATP + 237 H2O + LPL -> 237 ADP + 34 alanine + 22 arginine + 20 asparagine + 22 aspartate + 10 cysteine + 31 glutamate + 13 glutamine + 32 glycine + 16 histidine + 25 isoleucine + 38 leucine + 35 lysine + 7 methionine + 21 phenylalanine + 237 Pi + 20 proline + 43 serine + 25 threonine + 9 tryptophan + 17 tyrosine + 35 valine  (lysosome)

35. HMR_9817
   52 ATP + 52 H2O + thioredoxin -> 52 ADP + 8 alanine + 3 asparagine + 7 aspartate + 5 cysteine + 10 glutamate + 5 glutamine + 5 glycine + histidine + 4 isoleucine + 6 leucine + 12 lysine + 3 methionine + 9 phenylalanine + 52 Pi + 3 proline + 7 serine + 4 threonine + tryptophan + tyrosine + 11 valine  (cytosol)

36. HMR_9818
   83 ATP + 83 H2O + mitothioredoxin -> 83 ADP + 11 alanine + 9 arginine + 4 asparagine + 12 aspartate + 3 cysteine + 6 glutamate + 10 glutamine + 10 glycine + 3 histidine + 9 isoleucine + 15 leucine + 11 lysine + 4 methionine + 6 phenylalanine + 83 Pi + 12 proline + 8 serine + 12 threonine + 2 tryptophan + 2 tyrosine + 17 valine  (cytosol)

Genes: CTSA, CTSG, LGMN, CTSZ, CTSH, CTSC, CTSD, NAPSA, CTSL, CTSV, CTSK, CTSS, CTSB, TPP1, CTSW, CTSF, CTSE, CTSO, HACD1, HACD2